# Metabolic pathways - Linepithema humile (Argentine ant) (part 9 of 9)
KEGG pathway lhu01100
Organism: Linepithema humile (Argentine ant) (Eukaryotes > Animals > Insects > Hymenoptera)
Derived from the reference map by orthology, which does not show that the pathway is active here.

[Further reactions]
Protein N6-methyl-L-lysine <=> Protein N6,N6-dimethyl-L-lysine. S-Adenosyl-L-methionine + Protein N6-methyl-L-lysine <=> S-Adenosyl-L-homocysteine + Protein N6,N6-dimethyl-L-lysine (R04866, EC 2.1.1.354, 2.1.1.355, 2.1.1.356, 2.1.1.357, 2.1.1.359, 2.1.1.360, 2.1.1.362). Catalysed by [histone H3]-lysine4 N-trimethyltransferase ASH1L: ash1; [histone H3]-lysine4 N-trimethyltransferase MLL5: upSET; [histone H3]-lysine9 N-trimethyltransferase EHMT: G9a; [histone H3]-lysine4 N-trimethyltransferase SETD1: Set1; [histone H3]-lysine36 N-trimethyltransferase: Set2; [histone H3]-lysine4/36 N-trimethyltransferase SMYD: Smyd3; [histone H3]-lysine79 N-trimethyltransferase: gpp; [histone H4]-N-methyl-L-lysine20 N-methyltransferase: Hmt4-20 (105672756); [histone H3]-lysine27 N-trimethyltransferase EZH2: E(z); [histone H3]-lysine36 N-dimethyltransferase SETMAR: 105668985, 136999603.
Protein N6,N6-dimethyl-L-lysine <=> Protein N6,N6,N6-trimethyl-L-lysine. S-Adenosyl-L-methionine + Protein N6,N6-dimethyl-L-lysine <=> S-Adenosyl-L-homocysteine + Protein N6,N6,N6-trimethyl-L-lysine (R04867, EC 2.1.1.354, 2.1.1.355, 2.1.1.356, 2.1.1.359, 2.1.1.360, 2.1.1.366). Catalysed by [histone H3]-lysine4 N-trimethyltransferase ASH1L: ash1; [histone H3]-lysine4 N-trimethyltransferase MLL5: upSET; [histone H3]-lysine9 N-trimethyltransferase EHMT: G9a; [histone H3]-N6,N6-dimethyl-lysine9 N-methyltransferase: egg (105670399); [histone H3]-lysine4 N-trimethyltransferase SETD1: Set1; [histone H3]-lysine36 N-trimethyltransferase: Set2; [histone H3]-lysine4/36 N-trimethyltransferase SMYD: Smyd3; [histone H3]-lysine79 N-trimethyltransferase: gpp; [histone H3]-lysine27 N-trimethyltransferase EZH2: E(z).
Glutaminyl-tRNA <=> L-Glutamyl-tRNA(Gln). Glutaminyl-tRNA + L-Glutamate + Orthophosphate + ADP <=> L-Glutamyl-tRNA(Gln) + L-Glutamine + ATP + H2O (R03905, EC 6.3.5.7). Catalysed by aspartyl-tRNA(Asn)/glutamyl-tRNA(Gln) amidotransferase subunit A: GatA (105672706); aspartyl-tRNA(Asn)/glutamyl-tRNA(Gln) amidotransferase subunit B: GatB (105677123); aspartyl-tRNA(Asn)/glutamyl-tRNA(Gln) amidotransferase subunit C: GatC (105677184).
3-Hydroxyisovaleryl-CoA <=> 3-Methylcrotonyl-CoA. 3-Hydroxyisovaleryl-CoA <=> 3-Methylcrotonyl-CoA + H2O (R04137, EC 4.2.1.17). Catalysed by enoyl-CoA hydratase: Echs1; enoyl-CoA hydratase / long-chain 3-hydroxyacyl-CoA dehydrogenase: Mtpalpha.
2-Acyl-1-alkyl-sn-glycero-3-phosphate <=> 1-Alkyl-2-acylglycerol. 2-Acyl-1-alkyl-sn-glycero-3-phosphate + H2O <=> 1-Alkyl-2-acylglycerol + Orthophosphate (R04162, EC 3.1.3.4). Catalysed by phospholipid phosphatase: wun, 105673721.
Globoside <=> alpha-D-Galactosyl-(1->4)-beta-D-galactosyl-(1->4)-beta-D-glucosyl-(1<->1)-ceramide. alpha-D-Galactosyl-(1->4)-beta-D-galactosyl-(1->4)-beta-D-glucosyl-(1<->1)-ceramide + N-Acetyl-D-galactosamine <=> Globoside + H2O (R04184, EC 3.2.1.52). Catalysed by hexosaminidase: Hexo1, 105674105.
(2S,3S)-3-Hydroxy-2-methylbutanoyl-CoA <=> 2-Methylacetoacetyl-CoA. (2S,3S)-3-Hydroxy-2-methylbutanoyl-CoA + NAD+ <=> 2-Methylacetoacetyl-CoA + NADH + H+ (R04203, EC 1.1.1.178, 1.1.1.35). Catalysed by 3-hydroxyacyl-CoA dehydrogenase / 3-hydroxy-2-methylbutyryl-CoA dehydrogenase: scu (105674362).
(2S,3S)-3-Hydroxy-2-methylbutanoyl-CoA <=> 2-Methylbut-2-enoyl-CoA. (2S,3S)-3-Hydroxy-2-methylbutanoyl-CoA <=> 2-Methylbut-2-enoyl-CoA + H2O (R04204, EC 4.2.1.17). Catalysed by enoyl-CoA hydratase: Echs1; enoyl-CoA hydratase / long-chain 3-hydroxyacyl-CoA dehydrogenase: Mtpalpha.
2-Methylbut-2-enoyl-CoA <=> (S)-2-Methylbutanoyl-CoA. (S)-2-Methylbutanoyl-CoA + Acceptor <=> 2-Methylbut-2-enoyl-CoA + Reduced acceptor (R03172, EC 1.3.8.1, 1.3.8.5, 1.3.8.7). Catalysed by butyryl-CoA dehydrogenase: Arc42; acyl-CoA dehydrogenase: Mcad, 105675871; short-chain 2-methylacyl-CoA dehydrogenase: 105674413.
2-Aminoethylphosphonate <=> CMP-2-aminoethylphosphonate. CTP + 2-Aminoethylphosphonate <=> Diphosphate + CMP-2-aminoethylphosphonate (R04247, EC 2.7.7.14). Catalysed by ethanolamine-phosphate cytidylyltransferase: Pect.
CMP-2-aminoethylphosphonate <=> Diacylglyceryl-2-aminoethylphosphonate. CMP-2-aminoethylphosphonate + 1,2-Diacyl-sn-glycerol <=> CMP + Diacylglyceryl-2-aminoethylphosphonate (R04920, EC 2.7.8.1). Catalysed by ethanolaminephosphotransferase: 105667563; choline/ethanolamine phosphotransferase: bbc.
O-1-Alk-1-enyl-2-acyl-sn-glycero-3-phosphoethanolamine <=> 1-Alkyl-2-acylglycerophosphoethanolamine. 1-Alkyl-2-acylglycerophosphoethanolamine + 2 Ferrocytochrome b5 + Oxygen + 2 H+ <=> O-1-Alk-1-enyl-2-acyl-sn-glycero-3-phosphoethanolamine + 2 Ferricytochrome b5 + 2 H2O (R04571, EC 1.14.19.77). Catalysed by plasmanylethanolamine desaturase: Kua (105674698).
O-1-Alk-1-enyl-2-acyl-sn-glycero-3-phosphoethanolamine <=> 1-Alkenyl-2-acylglycerol. O-1-Alk-1-enyl-2-acyl-sn-glycero-3-phosphoethanolamine + CMP <=> 1-Alkenyl-2-acylglycerol + CDP-ethanolamine (R07384, EC 2.7.8.1). Catalysed by ethanolaminephosphotransferase: 105667563; choline/ethanolamine phosphotransferase: bbc.
O-1-Alk-1-enyl-2-acyl-sn-glycero-3-phosphoethanolamine <=> 2-Acyl-1-(1-alkenyl)-sn-glycero-3-phosphate. O-1-Alk-1-enyl-2-acyl-sn-glycero-3-phosphoethanolamine + H2O <=> 2-Acyl-1-(1-alkenyl)-sn-glycero-3-phosphate + Ethanolamine (R07385, EC 3.1.4.4). Catalysed by phospholipase D1/2: Pld; phospholipase D3/4: 105673083.
Phosphatidylinositol-3,4,5-trisphosphate <=> 1-Phosphatidyl-D-myo-inositol 4,5-bisphosphate. Phosphatidylinositol-3,4,5-trisphosphate + H2O <=> 1-Phosphatidyl-D-myo-inositol 4,5-bisphosphate + Orthophosphate (R04513, EC 3.1.3.67). Catalysed by phosphatidylinositol-3,4,5-trisphosphate 3-phosphatase and dual-specificity protein phosphatase PTEN: Pten.
Phosphatidylinositol-3,4,5-trisphosphate <=> 1-Phosphatidyl-D-myo-inositol 4,5-bisphosphate. ATP + 1-Phosphatidyl-D-myo-inositol 4,5-bisphosphate <=> ADP + Phosphatidylinositol-3,4,5-trisphosphate (R04545, EC 2.7.1.153). Catalysed by phosphatidylinositol-4,5-bisphosphate 3-kinase catalytic subunit alpha/beta/delta: Pi3K92E (105678402).
D-Galactosyl-N-acetyl-D-galactosaminyl-(N-acetylneuraminyl)-D-galactosyl-D-glucosylceramide <=> N-Acetyl-D-galactosaminyl-(N-acetylneuraminyl)-D-galactosyl-D-glucosylceramide. D-Galactosyl-N-acetyl-D-galactosaminyl-(N-acetylneuraminyl)-D-galactosyl-D-glucosylceramide + H2O <=> N-Acetyl-D-galactosaminyl-(N-acetylneuraminyl)-D-galactosyl-D-glucosylceramide + D-Galactose (R04633, EC 3.2.1.23). Catalysed by beta-galactosidase: Ect3.
N-Acetyl-D-galactosaminyl-(N-acetylneuraminyl)-D-galactosyl-D-glucosylceramide <=> GM3. N-Acetyl-D-galactosaminyl-(N-acetylneuraminyl)-D-galactosyl-D-glucosylceramide + H2O <=> GM3 + N-Acetyl-D-galactosamine (R04586, EC 3.2.1.52). Catalysed by hexosaminidase: Hexo1, 105674105.
5-Hydroxyindoleacetaldehyde <=> 5-Hydroxyindoleacetate. 5-Hydroxyindoleacetaldehyde + NAD+ + H2O <=> 5-Hydroxyindoleacetate + H+ + NADH (R04903, EC 1.2.1.3). Catalysed by aldehyde dehydrogenase (NAD+): Aldh, 105674482; aldehyde dehydrogenase family 7 member A1: Aldh7A1.
5-Hydroxykynurenamine <=> 5-Hydroxykynurenine. 5-Hydroxykynurenamine + CO2 <=> 5-Hydroxykynurenine (R04909, EC 4.1.1.28). Catalysed by aromatic-L-amino-acid/L-tryptophan decarboxylase: Ddc, 105674490.
Se-Methyl-L-selenocysteine <=> Methaneselenol. Se-Methyl-L-selenocysteine + H2O <=> Pyruvate + Ammonia + Methaneselenol (R09366, EC 4.4.1.1, 4.4.1.13). Catalysed by kynurenine---oxoglutarate transaminase / cysteine-S-conjugate beta-lyase / glutamine---phenylpyruvate transaminase: Kyat; cystathionine gamma-lyase: 105674765, Cth.
L-Selenocystathionine <=> Selenohomocysteine. L-Selenocystathionine + H2O <=> Selenohomocysteine + Ammonia + Pyruvate (R04941, EC 4.4.1.13). Catalysed by kynurenine---oxoglutarate transaminase / cysteine-S-conjugate beta-lyase / glutamine---phenylpyruvate transaminase: Kyat.
L-Selenomethionine <=> Methaneselenol. L-Selenomethionine + H2O <=> Methaneselenol + Ammonia + 2-Oxobutanoate (R04770, EC 4.4.1.1). Catalysed by cystathionine gamma-lyase: 105674765, Cth.
D-Urobilinogen <=> Bilirubin beta-diglucuronide. Bilirubin beta-diglucuronide + 2 H2O + 3 Reduced acceptor <=> D-Urobilinogen + 2 D-Glucuronate + 3 Acceptor (R04979, EC 3.2.1.31). Catalysed by beta-glucuronidase: 105673178.
GA1 <=> GA2. GA1 + H2O <=> GA2 + D-Galactose (R05112, EC 3.2.1.23). Catalysed by beta-galactosidase: Ect3.
GA2 <=> Lactosylceramide. GA2 + H2O <=> Lactosylceramide + N-Acetyl-D-galactosamine (R03492, EC 3.2.1.52). Catalysed by hexosaminidase: Hexo1, 105674105.
trans-3-Chloroacrylic acid <=> trans-3-Chloroallyl aldehyde. trans-3-Chloroallyl aldehyde + H2O <=> trans-3-Chloroacrylic acid + 2 H+ (R05237, EC 1.2.1.3). Catalysed by aldehyde dehydrogenase (NAD+): Aldh, 105674482.
trans-3-Chloroallyl aldehyde <=> trans-3-Chloro-2-propene-1-ol. trans-3-Chloro-2-propene-1-ol + NAD+ <=> trans-3-Chloroallyl aldehyde + NADH + H+ (R05233, EC 1.1.1.1). Catalysed by S-(hydroxymethyl)glutathione dehydrogenase / alcohol dehydrogenase: Fdh.
cis-3-Chloroacrylic acid <=> cis-3-Chloroallyl aldehyde. cis-3-Chloroallyl aldehyde + H2O <=> cis-3-Chloroacrylic acid + 2 H+ (R05238, EC 1.2.1.3). Catalysed by aldehyde dehydrogenase (NAD+): Aldh, 105674482.
cis-3-Chloroallyl aldehyde <=> cis-3-Chloro-2-propene-1-ol. cis-3-Chloro-2-propene-1-ol + NAD+ <=> cis-3-Chloroallyl aldehyde + NADH + H+ (R05234, EC 1.1.1.1). Catalysed by S-(hydroxymethyl)glutathione dehydrogenase / alcohol dehydrogenase: Fdh.
Chloroacetic acid <=> Chloroacetaldehyde. Chloroacetaldehyde + NAD+ + H2O <=> Chloroacetic acid + NADH + H+ (R05286, EC 1.2.1.3). Catalysed by aldehyde dehydrogenase (NAD+): Aldh, 105674482.
Reduced riboflavin <=> Riboflavin. Reduced riboflavin + NADP+ <=> Riboflavin + NADPH + H+ (R05707, EC 1.5.1.30). Catalysed by biliverdin reductase / flavin reductase: 105674651.
1-Phosphatidyl-1D-myo-inositol 3,5-bisphosphate <=> 1-Phosphatidyl-1D-myo-inositol 3-phosphate. ATP + 1-Phosphatidyl-1D-myo-inositol 3-phosphate <=> ADP + 1-Phosphatidyl-1D-myo-inositol 3,5-bisphosphate (R05802, EC 2.7.1.150). Catalysed by 1-phosphatidylinositol-3-phosphate 5-kinase: fab1 (105679812).
Forssman antigen <=> Globoside. H2O + Forssman antigen <=> N-Acetyl-D-galactosamine + Globoside (R05966, EC 3.2.1.49). Catalysed by alpha-N-acetylgalactosaminidase: 105673165.
Globo-H <=> Galactosylgloboside. GDP-L-fucose + Galactosylgloboside <=> GDP + Globo-H (R05968, EC 2.4.1.69). Catalysed by galactoside 2-L-fucosyltransferase 1/2: 105672546.
L-Allothreonine <=> Glycine. L-Allothreonine <=> Glycine + Acetaldehyde (R06171, EC 4.1.2.48). Catalysed by threonine aldolase: 105671807.
Gal-TypeIIA glycolipid <=> Type IIIH glycolipid. GDP-L-fucose + Gal-TypeIIA glycolipid <=> GDP + Type IIIH glycolipid (R06031, EC 2.4.1.69). Catalysed by galactoside 2-L-fucosyltransferase 1/2: 105672546.
15(S)-HPETE <=> (15S)-15-Hydroxy-5,8,11-cis-13-trans-eicosatetraenoate. 2 Glutathione + 15(S)-HPETE <=> Glutathione disulfide + (15S)-15-Hydroxy-5,8,11-cis-13-trans-eicosatetraenoate + H2O (R07035, EC 1.11.1.12). Catalysed by phospholipid-hydroperoxide glutathione peroxidase: 105668639.
1-(1-Alkenyl)-sn-glycero-3-phosphoethanolamine <=> O-1-Alk-1-enyl-2-acyl-sn-glycero-3-phosphoethanolamine. O-1-Alk-1-enyl-2-acyl-sn-glycero-3-phosphoethanolamine + H2O <=> 1-(1-Alkenyl)-sn-glycero-3-phosphoethanolamine + Carboxylate (R07379, EC 3.1.1.4). Catalysed by secretory phospholipase A2: 105669288, 105669710, 105669832, 105672262, GXIVsPLA2, Pla2, 136998440, 136998461, 136998495; phospholipase B1, membrane-associated: 105670414.
1-(1-Alkenyl)-sn-glycero-3-phosphoethanolamine <=> 1-(1-Alkenyl)-sn-glycero-3-phosphate. 1-(1-Alkenyl)-sn-glycero-3-phosphoethanolamine + H2O <=> 1-(1-Alkenyl)-sn-glycero-3-phosphate + Ethanolamine (R07388, EC 3.1.4.39). Catalysed by lysophospholipase D: 105673340.
9-cis-Retinol <=> 9-cis-Retinal. 9-cis-Retinol + NADP+ <=> 9-cis-Retinal + NADPH + H+ (R08383, EC 1.1.1.-). Catalysed by dehydrogenase/reductase SDR family member 4: DHRS4; retinol dehydrogenase 12: 105667877, 105672518, 105672530, 105673325, 105676414, 105676840, 105676841, 105677889, 137001788.
N-Acetyl-D-galactosamine <=> N-Acetyl-alpha-D-galactosamine 1-phosphate. N-Acetyl-D-galactosamine + ATP <=> N-Acetyl-alpha-D-galactosamine 1-phosphate + ADP (R08967, EC 2.7.1.157). Catalysed by N-acetylgalactosamine kinase: Galk (105677111).
FADH2 <=> FAD. FAD + NADPH + H+ <=> FADH2 + NADP+ (R09520, EC 1.5.1.30). Catalysed by biliverdin reductase / flavin reductase: 105674651.
Phosphatidylinositol-3,4,5-trisphosphate <=> 1-Phosphatidyl-1D-myo-inositol 3,4-bisphosphate. Phosphatidylinositol-3,4,5-trisphosphate + H2O <=> 1-Phosphatidyl-1D-myo-inositol 3,4-bisphosphate + Orthophosphate (R09827, EC 3.1.3.36). Catalysed by inositol polyphosphate 5-phosphatase INPP5B/F: Ocrl; inositol polyphosphate 5-phosphatase INPP5E: INPP5E; synaptojanin: Synj.
Leukotriene C4 <=> Leukotriene D4. Leukotriene C4 + H2O <=> Leukotriene D4 + L-Glutamate (R09875, EC 3.4.19.14). Catalysed by gamma-glutamyltranspeptidase / glutathione hydrolase / leukotriene-C4 hydrolase: 105677207, 105680087.
1D-chiro-Inositol <=> 1-Keto-D-chiro-inositol. 1D-chiro-Inositol + NAD+ <=> 1-Keto-D-chiro-inositol + NADH + H+ (R09951, EC 1.1.1.369). Catalysed by myo-inositol 2-dehydrogenase / D-chiro-inositol 1-dehydrogenase: 105679763.
2,3-Epoxymenaquinone <=> Menaquinol. 2,3-Epoxymenaquinone + Gla protein + H2O <=> Menaquinol + Gla protein precursor + CO2 + Oxygen (R09991, EC 4.1.1.90). Catalysed by vitamin K-dependent gamma-carboxylase: GC.
2,3-Epoxymenaquinone <=> Menaquinone. 2,3-Epoxymenaquinone + Dithiothreitol <=> Menaquinone + Oxidized dithiothreitol + H2O (R09992, EC 1.17.4.4). Catalysed by vitamin-K-epoxide reductase (warfarin-sensitive): Vkor.
Very-long-chain (3R)-3-hydroxyacyl-CoA <=> Very-long-chain 3-oxoacyl-CoA. Very-long-chain (3R)-3-hydroxyacyl-CoA + NADP+ <=> Very-long-chain 3-oxoacyl-CoA + NADPH + H+ (R10826, EC 1.1.1.330). Catalysed by 17beta-estradiol 17-dehydrogenase / very-long-chain 3-oxoacyl-CoA reductase: spidey.
Very-long-chain (3R)-3-hydroxyacyl-CoA <=> Very-long-chain trans-2,3-dehydroacyl-CoA. Very-long-chain (3R)-3-hydroxyacyl-CoA <=> Very-long-chain trans-2,3-dehydroacyl-CoA + H2O (R10827, EC 4.2.1.134). Catalysed by very-long-chain (3R)-3-hydroxyacyl-CoA dehydratase: Hacd2 (105671527), Hacd1 (105671856).
1-Phosphatidyl-1D-myo-inositol 3,5-bisphosphate <=> 1-Phosphatidyl-1D-myo-inositol 5-phosphate. 1-Phosphatidyl-1D-myo-inositol 3,5-bisphosphate + H2O <=> 1-Phosphatidyl-1D-myo-inositol 5-phosphate + Orthophosphate (R10928, EC 3.1.3.95). Catalysed by myotubularin-related protein 1/2: mtm (105678030); myotubularin-related protein 3/4: 105673649; myotubularin-related protein 6/7/8: Mtmr6 (105668290); myotubularin-related protein 14: EDTP (105667801).
1-Phosphatidyl-1D-myo-inositol 5-phosphate <=> 1-Phosphatidyl-D-myo-inositol 4,5-bisphosphate. ATP + 1-Phosphatidyl-1D-myo-inositol 5-phosphate <=> ADP + 1-Phosphatidyl-D-myo-inositol 4,5-bisphosphate (R05803, EC 2.7.1.149). Catalysed by 1-phosphatidylinositol-5-phosphate 4-kinase: PIP4K (105670361).
(S)-2-Aminobutanoate <=> 2-Oxobutanoate. (S)-2-Aminobutanoate + 2-Oxoglutarate <=> 2-Oxobutanoate + L-Glutamate (R10991, EC 2.6.1.42). Catalysed by branched-chain amino acid aminotransferase: Bcat.
(S)-2-Aminobutanoate <=> gamma-L-Glutamyl-L-2-aminobutyrate. ATP + L-Glutamate + (S)-2-Aminobutanoate <=> ADP + Orthophosphate + gamma-L-Glutamyl-L-2-aminobutyrate (R10993, EC 6.3.2.2). Catalysed by glutamate---cysteine ligase catalytic subunit: Gclc; glutamate---cysteine ligase regulatory subunit: Gclm.
gamma-L-Glutamyl-L-2-aminobutyrate <=> Ophthalmate. ATP + gamma-L-Glutamyl-L-2-aminobutyrate + Glycine <=> ADP + Orthophosphate + Ophthalmate (R10994, EC 6.3.2.3). Catalysed by glutathione synthase: 105669970, 105675949.
1-Phosphatidyl-1D-myo-inositol 3,5-bisphosphate <=> 1-Phosphatidyl-1D-myo-inositol 3-phosphate. 1-Phosphatidyl-1D-myo-inositol 3,5-bisphosphate + H2O <=> 1-Phosphatidyl-1D-myo-inositol 3-phosphate + Orthophosphate (R12124, EC 3.1.3.-). Catalysed by phosphatidylinositol 3,5-bisphosphate 5-phosphatase: FIG4 (105672172).
Polyprenol <=> Dolichol. Dolichol + NADP+ <=> Polyprenol + NADPH + H+ (R12299, EC 1.3.1.94). Catalysed by 3-oxo-5-alpha-steroid 4-dehydrogenase 3 / polyprenol reductase: 105676052.
Dolichol <=> Dolichyl phosphate. CTP + Dolichol <=> CDP + Dolichyl phosphate (R01018, EC 2.7.1.108). Catalysed by dolichol kinase: Dolk (105674181).
Dolichal <=> ditrans,polycis-Polyprenal. Dolichal + NADP+ <=> ditrans,polycis-Polyprenal + NADPH + H+ (R13444, EC 1.3.1.94). Catalysed by 3-oxo-5-alpha-steroid 4-dehydrogenase 3 / polyprenol reductase: 105676052.
C22972 <=> C22966 + Hexadecanoic acid. C22972 + H2O <=> C22966 + Hexadecanoic acid (R12687, EC 3.-.-.-). Catalysed by GPI inositol-deacylase: PGAP1.
C22966 <=> C22967. C22966 + H2O <=> C22967 + Unsaturated fatty acid (R13395, EC 3.1.1.-). Catalysed by post-GPI attachment to proteins factor 3: PGAP3.
Acyl-[acyl-carrier protein] + Malonyl-[acyl-carrier protein] <=> 3-Oxoacyl-[acyl-carrier protein] + CO2 + Acyl-carrier protein (R02768, EC 2.3.1.179). Catalysed by 3-oxoacyl-[acyl-carrier-protein] synthase II: 105678541.

[Other genes on the map]
RFeSP (105669991): cytochrome b-c1 complex subunit Rieske, mitochondrial isoform X1 [K00411; EC 7.1.1.8]
105679393: cytochrome b-c1 complex subunit Rieske, mitochondrial-like [K00411; EC 7.1.1.8]
136998168: LOW QUALITY PROTEIN: cytochrome b-like [K00412]
CYTB (42265438): cytochrome b [K00412]
105673377: uncharacterized protein [K00413]
Cyt-c1 (105677532): cytochrome c1, heme protein, mitochondrial [K00413]
UQCR-C2 (105670362): cytochrome b-c1 complex subunit 2, mitochondrial [K00415]
UQCR-11 (105672214): cytochrome b-c1 complex subunit 6, mitochondrial [K00416]
105677574: cytochrome b-c1 complex subunit 7 [K00417]
UQCR-Q (105671688): cytochrome b-c1 complex subunit 8 [K00418]
ox (105673748): cytochrome b-c1 complex subunit 9 [K00419]
UQCR-6.4 (105668118): cytochrome b-c1 complex subunit 10 [K00420]
105668061: acyl-CoA Delta12-desaturase [K00507; EC 1.14.19.1]
105668062: acyl-CoA Delta-9 desaturase isoform X1 [K00507; EC 1.14.19.1]
105668181: acyl-CoA Delta(11) desaturase-like isoform X1 [K00507; EC 1.14.19.1]
105668190: acyl-CoA Delta-9 desaturase-like [K00507; EC 1.14.19.1]
105669260: acyl-CoA Delta-9 desaturase-like [K00507; EC 1.14.19.1]
105673830: acyl-CoA Delta-9 desaturase isoform X1 [K00507; EC 1.14.19.1]
105674027: acyl-CoA Delta-9 desaturase-like [K00507; EC 1.14.19.1]
105674028: acyl-CoA Delta(11) desaturase-like [K00507; EC 1.14.19.1]
105674066: acyl-CoA Delta(11) desaturase-like isoform X2 [K00507; EC 1.14.19.1]
105674259: acyl-CoA Delta-9 desaturase-like [K00507; EC 1.14.19.1]
105676829: acyl-CoA Delta-9 desaturase-like [K00507; EC 1.14.19.1]
105678833: acyl-CoA Delta-9 desaturase isoform X2 [K00507; EC 1.14.19.1]
105678842: acyl-CoA Delta-9 desaturase-like [K00507; EC 1.14.19.1]
105678854: acyl-CoA Delta-9 desaturase-like [K00507; EC 1.14.19.1]
105679486: acyl-CoA Delta-9 desaturase-like [K00507; EC 1.14.19.1]
105679504: acyl-CoA Delta-9 desaturase-like [K00507; EC 1.14.19.1]
136997276: acyl-CoA Delta-9 desaturase-like [K00507; EC 1.14.19.1]
136997346: acyl-CoA Delta-9 desaturase-like [K00507; EC 1.14.19.1]
136997927: acyl-CoA Delta-9 desaturase-like isoform X1 [K00507; EC 1.14.19.1]
136997933: acyl-CoA Delta(11) desaturase-like [K00507; EC 1.14.19.1]
136998902: acyl-CoA Delta-9 desaturase-like [K00507; EC 1.14.19.1]
136999319: acyl-CoA Delta-9 desaturase-like [K00507; EC 1.14.19.1]
Hsepi (105667459): D-glucuronyl C5-epimerase B isoform X1 [K01793; EC 5.1.3.17]
ATP8 (42265445): ATP synthase F0 subunit 8 [K02125]
136997136: LOW QUALITY PROTEIN: ATP synthase subunit a-like [K02126]
137001859: LOW QUALITY PROTEIN: ATP synthase subunit a-like [K02126]
137001865: LOW QUALITY PROTEIN: ATP synthase subunit a-like [K02126]
ATP6 (42265441): ATP synthase F0 subunit 6 [K02126]
ATPsynB (105677264): ATP synthase subunit b, mitochondrial [K02127]
ATPsynC (105677274): ATP synthase lipid-binding protein, mitochondrial [K02128]
ATPsynE (105676278): ATP synthase subunit e, mitochondrial [K02129]
ATPsynF (105677253): putative ATP synthase subunit f, mitochondrial isoform X2 [K02130]
ATPsynCF6 (105677923): ATP synthase-coupling factor 6, mitochondrial [K02131]
blw (105673668): ATP synthase subunit alpha, mitochondrial [K02132]
ATPsynbeta (105668000): ATP synthase subunit beta, mitochondrial [K02133; EC 7.1.2.2]
ATPsyndelta (105674216): ATP synthase subunit delta, mitochondrial [K02134]
sun (105678071): protein stunted isoform X1 [K02135]
ATPsyngamma (105672013): ATP synthase subunit gamma, mitochondrial [K02136]
ATPsynO (105671368): ATP synthase subunit O, mitochondrial [K02137]
105670376: ATP synthase subunit d, mitochondrial [K02138]
ATPsynG (105679265): ATP synthase subunit g, mitochondrial [K02140]
VhaSFD (105668146): V-type proton ATPase subunit H isoform X1 [K02144]
105676545: V-type proton ATPase catalytic subunit A [K02145; EC 7.1.2.2]
VhaAC39-1 (105673504): V-type proton ATPase subunit d [K02146]
Vha55 (105672561): V-type proton ATPase subunit B [K02147]
Vha44 (105671419): V-type proton ATPase subunit C isoform X1 [K02148]
105667475: V-type proton ATPase subunit D-like [K02149]
Vha36-1 (105667837): V-type proton ATPase subunit D [K02149]
Vha26 (105669829): V-type proton ATPase subunit E [K02150]
Vha14-1 (105668629): V-type proton ATPase subunit F [K02151]
Vha13 (105667298): V-type proton ATPase subunit G [K02152]
105674909: V-type proton ATPase subunit e 2-like [K02153]
Vha100-1 (105667987): V-type proton ATPase 116 kDa subunit a 1 isoform X1 [K02154]
Vha100-2 (105677054): V-type proton ATPase 116 kDa subunit a 1 isoform X2 [K02154]
Vha16 (105673519): V-type proton ATPase 16 kDa proteolipid subunit c [K02155]
COX1 (42265442): cytochrome c oxidase subunit I [K02256; EC 7.1.1.9]
Cox11 (105674445): cytochrome c oxidase assembly protein COX11, mitochondrial [K02258]
COX2 (42265443): cytochrome c oxidase subunit II [K02261]
136997133: LOW QUALITY PROTEIN: cytochrome c oxidase subunit 3-like [K02262]
137001861: LOW QUALITY PROTEIN: cytochrome c oxidase subunit 3-like [K02262]
137001864: LOW QUALITY PROTEIN: cytochrome c oxidase subunit 3-like [K02262]
COX3 (42265437): cytochrome c oxidase subunit III [K02262]
105671426: cytochrome c oxidase subunit 4 isoform 1, mitochondrial [K02263]
COX5A (105677466): cytochrome c oxidase subunit 5A, mitochondrial [K02264]
105678589: cytochrome c oxidase subunit 5B, mitochondrial [K02265]
105680072: cytochrome c oxidase subunit 6A1, mitochondrial [K02266]
Oscillin (105676165): glucosamine-6-phosphate isomerase isoform X1 [K02564; EC 3.5.99.6]
sfl (105676489): bifunctional heparan sulfate N-deacetylase/N-sulfotransferase isoform X1 [K02577; EC 3.5.1.-, 2.8.2.8]
105673002: acetyl-coenzyme A transporter 1 isoform X1 [K03372; EC 2.3.1.-]
105670273: V-type proton ATPase 21 kDa proteolipid subunit c'' [K03661]
105671111: uncharacterized protein [K03662]
ND-18 (105679668): NADH dehydrogenase [ubiquinone] iron-sulfur protein 4, mitochondrial [K03937]
ND-15 (105672018): NADH dehydrogenase [ubiquinone] iron-sulfur protein 5 [K03938]
ND-13A (105673857): NADH dehydrogenase [ubiquinone] iron-sulfur protein 6, mitochondrial [K03939]
ND-B8 (105671509): NADH dehydrogenase [ubiquinone] 1 alpha subcomplex subunit 2 [K03946]
ND-MLRQ (105677714): cytochrome c oxidase subunit NDUFA4 [K03948]
ND-13B (105679868): NADH dehydrogenase [ubiquinone] 1 alpha subcomplex subunit 5 [K03949]
ND-B14 (105678846): NADH dehydrogenase [ubiquinone] 1 alpha subcomplex subunit 6 [K03950]
105667601: NADH dehydrogenase [ubiquinone] 1 alpha subcomplex subunit 7-like [K03951]
ND-19 (105669181): NADH dehydrogenase [ubiquinone] 1 alpha subcomplex subunit 8 [K03952]
ND-39 (105673583): NADH dehydrogenase [ubiquinone] 1 alpha subcomplex subunit 9, mitochondrial [K03953]
ND-42 (105670405): NADH dehydrogenase [ubiquinone] 1 alpha subcomplex subunit 10, mitochondrial [K03954]
ND-ACP (105674018): acyl carrier protein, mitochondrial isoform X1 [K03955]
ND-B14.7 (105678757): uncharacterized protein ND-B14.7 isoform X2 [K03956]
ND-MNLL (105672873): NADH dehydrogenase [ubiquinone] 1 beta subcomplex subunit 1 [K03957]
ND-B12 (105678781): NADH dehydrogenase [ubiquinone] 1 beta subcomplex subunit 3 [K03959]
ND-SGDH (105671226): NADH dehydrogenase [ubiquinone] 1 beta subcomplex subunit 5, mitochondrial [K03961]
ND-B17 (105671658): uncharacterized protein ND-B17 [K03962]
ND-ASHI (105675844): NADH dehydrogenase [ubiquinone] 1 beta subcomplex subunit 8, mitochondrial [K03964]
ND-B22 (105668735): NADH dehydrogenase [ubiquinone] 1 beta subcomplex subunit 9 [K03965]
ND-PDSW (105678979): NADH dehydrogenase [ubiquinone] 1 beta subcomplex subunit 10 [K03966]
ND-B14.5B (105678287): uncharacterized protein ND-B14.5B [K03968]
GAA1 (105669454): glycosylphosphatidylinositol anchor attachment 1 protein [K05289]
PIG-K (136997097): putative GPI-anchor transamidase [K05290]
PIG-S (105673656): GPI transamidase component PIG-S [K05291]
PIG-T (105675467): GPI transamidase component PIG-T [K05292]
PIG-U (105677598): phosphatidylinositol glycan anchor biosynthesis class U protein [K05293]
105670733: cytochrome c, testis-specific-like [K08738]
CytC (105671664): cytochrome c-2 [K08738]
105672371: carbohydrate sulfotransferase 14-like isoform X2 [K09673; EC 2.8.2.-]
NP15.6 (105670587): NADH dehydrogenase [ubiquinone] 1 beta subcomplex subunit 11, mitochondrial [K11351]
ND-B17.2 (105677223): probable NADH dehydrogenase [ubiquinone] 1 alpha subcomplex subunit 12 [K11352]
ND-B16.6 (105667890): NADH dehydrogenase [ubiquinone] 1 alpha subcomplex subunit 13 [K11353]
105669806: cytochrome P450 307a1-like [K14939]
Pfrx (105679372): 6-phosphofructo-2-kinase/fructose-2, 6-bisphosphatase 1 isoform X1 [K19029; EC 2.7.1.105, 3.1.3.46]
105673960: aromatic-L-amino-acid decarboxylase-like [K22329; EC 4.1.1.25]
105673962: tyrosine decarboxylase-like [K22329; EC 4.1.1.25]
105671146: oxaloacetate tautomerase Fahd2a, mitochondrial isoform X1 [K29029; EC 5.3.2.2]

[Modules complete in this genome]
Serine biosynthesis, glycerate-3P => serine (M00020)
GABA (gamma-Aminobutyrate) shunt (M00027)
C10-C20 isoprenoid biosynthesis, non-plant eukaryotes (M00367)
Methionine degradation (M00035)
Pyrimidine degradation, uracil => beta-alanine, thymine => 3-aminoisobutanoate (M00046)
De novo purine biosynthesis, PRPP + glutamine => IMP (M00048)
Adenine ribonucleotide biosynthesis, IMP => ADP,ATP (M00049)
Guanine ribonucleotide biosynthesis, IMP => GDP,GTP (M00050)
Pyrimidine ribonucleotide biosynthesis, UMP => UDP/UTP,CDP/CTP (M00052)
Inositol phosphate metabolism, PI=> PIP2 => Ins(1,4,5)P3 => Ins(1,3,4,5)P4 (M00130)
Inositol phosphate metabolism, Ins(1,3,4)P3 => phytate (M00132)
Polyamine biosynthesis, arginine => ornithine => putrescine (M00134)
Deoxyribonucleotide biosynthesis, ADP/GDP/CDP/UDP => dATP/dGTP/dCTP/dUTP (M00053)
Leucine degradation, leucine => acetoacetate + acetyl-CoA (M00036)
beta-Oxidation, acyl-CoA synthesis (M00086)
C1-unit interconversion, eukaryotes (M00141)
NADH:ubiquinone oxidoreductase, mitochondria (M00142)
Glycosaminoglycan biosynthesis, linkage tetrasaccharide (M00057)
Glycosaminoglycan biosynthesis, heparan sulfate backbone (M00059)
Cysteine biosynthesis, homocysteine + serine => cysteine (M00338)
Tyrosine degradation, tyrosine => homogentisate (M00044)
NADH dehydrogenase (ubiquinone) Fe-S protein/flavoprotein complex, mitochondria (M00143)
Succinate dehydrogenase (ubiquinone) (M00148)
Citrate cycle, first carbon oxidation, oxaloacetate => 2-oxoglutarate (M00010)
Citrate cycle, second carbon oxidation, 2-oxoglutarate => oxaloacetate (M00011)
Glycolysis, core module involving three-carbon compounds (M00002)
Gluconeogenesis, oxaloacetate => fructose-6P (M00003)
Pentose phosphate pathway (Pentose phosphate cycle) (M00004)
PRPP biosynthesis, ribose-5P => PRPP (M00005)
Pentose phosphate pathway, oxidative phase, glucose-6P => ribulose-5P (M00006)
Glycolysis (Embden-Meyerhof pathway), glucose => pyruvate (M00001)
Glutathione biosynthesis, glutamate => glutathione (M00118)
Fatty acid elongation in endoplasmic reticulum (M00415)
Pentose phosphate pathway, non-oxidative phase, fructose-6P => ribose-5P (M00007)
Citrate cycle (TCA cycle, Krebs cycle) (M00009)
Malonate semialdehyde pathway, propanoyl-CoA => acetyl-CoA (M00013)
Glucuronate pathway (uronate pathway) (M00014)
Proline biosynthesis, glutamate => proline (M00015)
Coenzyme A biosynthesis, pantothenate => CoA (M00120)
C5 isoprenoid biosynthesis, mevalonate pathway (M00095)
Acylglycerol degradation (M00098)
Sphingosine biosynthesis (M00099)
Cytochrome bc1 complex respiratory unit (M00151)
UDP-Glc biosynthesis, Glc => UDP-Glc (M00549)
Glycine cleavage system (M00621)
Galactose degradation, Leloir pathway, galactose => alpha-D-glucose-1P (M00632)
UDP-Gal biosynthesis, Gal => UDP-Gal (M00554)
N-glycosylation by oligosaccharyltransferase (M00072)
N-glycan precursor trimming (M00073)
F-type ATPase, eukaryotes (M00158)
V-type ATPase, eukaryotes (M00160)
Fatty acid biosynthesis, initiation (M00082)
Fatty acid biosynthesis, elongation (M00083)
Pyruvate oxidation, pyruvate => acetyl-CoA (M00307)
Fatty acid elongation in mitochondria (M00085)
beta-Oxidation (M00087)
Triacylglycerol biosynthesis (M00089)
Phosphatidylcholine (PC) biosynthesis, choline => PC (M00090)
Phosphatidylethanolamine (PE) biosynthesis, ethanolamine => PE (M00092)
Ceramide biosynthesis (M00094)
beta-Oxidation, peroxisome, VLCFA (M00861)
Heme biosynthesis, animals and fungi, glycine => heme (M00868)
Tetrahydrobiopterin biosynthesis, GTP => BH4 (M00842)
Glycogen degradation, glycogen => glucose-6P (M00855)
Glycogen biosynthesis, glucose-1P => glycogen/starch (M00854)
Lipoic acid biosynthesis, eukaryotes, octanoyl-ACP => dihydrolipoyl-H (M00882)
Lipoic acid biosynthesis, animals and bacteria, octanoyl-ACP => dihydrolipoyl-H => dihydrolipoyl-E2 (M00883)
UDP-GlcNAc biosynthesis, eukaryotes, Fru-6P => UDP-GlcNAc (M00892)
Proline degradation, proline => glutamate (M00970)
Proline metabolism (M00972)
Guanine ribonucleotide degradation, GMP => Urate (M00959)
Adenine ribonucleotide degradation, AMP => Urate (M00958)
GDP-L-Fuc biosynthesis, GDP-Man => GDP-L-Fuc (M01016)
Molting hormone biosynthesis, insects, 2,22,25-trideoxyecdysone => ecdysone => 20-hydroxyecdysone (M01013)
UDP-GlcNAc biosynthesis, GlcNAc => UDP-GlcNAc (M01003)
GDP-Man biosynthesis, Man => GDP-Man (M01015)
Juvenile hormone biosynthesis, insects, farnesyl-PP => juvenile hormone III (M01047)
GDP-Man biosynthesis, Fru-6P => GDP-Man (M01000)

[Related pathways]
Glycolysis / Gluconeogenesis; Citrate cycle (TCA cycle); Pentose phosphate pathway; Pentose and glucuronate interconversions; Fructose and mannose metabolism; Galactose metabolism; Ascorbate and aldarate metabolism; Fatty acid biosynthesis; Fatty acid elongation; Fatty acid degradation; Steroid biosynthesis; Ubiquinone and other terpenoid-quinone biosynthesis; Oxidative phosphorylation; Arginine biosynthesis; Purine metabolism; Caffeine metabolism; Pyrimidine metabolism; Alanine, aspartate and glutamate metabolism; Glycine, serine and threonine metabolism; Cysteine and methionine metabolism; Valine, leucine and isoleucine degradation; Valine, leucine and isoleucine biosynthesis; Lysine degradation; Arginine and proline metabolism; Histidine metabolism; Tyrosine metabolism; Phenylalanine metabolism; Tryptophan metabolism; Phenylalanine, tyrosine and tryptophan biosynthesis; beta-Alanine metabolism; Taurine and hypotaurine metabolism; Phosphonate and phosphinate metabolism; Selenocompound metabolism; D-Amino acid metabolism; Glutathione metabolism; Starch and sucrose metabolism; N-Glycan biosynthesis; Other glycan degradation; Mucin type O-glycan biosynthesis; Various types of N-glycan biosynthesis; Other types of O-glycan biosynthesis; Mannose type O-glycan biosynthesis; Amino sugar and nucleotide sugar metabolism; Glycosaminoglycan degradation; Glycosaminoglycan biosynthesis - chondroitin sulfate / dermatan sulfate; Glycosaminoglycan biosynthesis - heparan sulfate / heparin; Glycerolipid metabolism; Inositol phosphate metabolism; Glycosylphosphatidylinositol (GPI)-anchor biosynthesis; Glycerophospholipid metabolism; Ether lipid metabolism; Arachidonic acid metabolism; alpha-Linolenic acid metabolism; Sphingolipid metabolism; Glycosphingolipid biosynthesis - lacto and neolacto series; Glycosphingolipid biosynthesis - globo and isoglobo series; Glycosphingolipid biosynthesis - ganglio series; Pyruvate metabolism; Glyoxylate and dicarboxylate metabolism; Propanoate metabolism; Butanoate metabolism; One carbon pool by folate; Thiamine metabolism; Riboflavin metabolism; Vitamin B6 metabolism; Nicotinate and nicotinamide metabolism; Pantothenate and CoA biosynthesis; Biotin metabolism; Lipoic acid metabolism; Folate biosynthesis; Retinol metabolism; Porphyrin metabolism; Terpenoid backbone biosynthesis; Nitrogen metabolism; Sulfur metabolism; Metabolism of xenobiotics by cytochrome P450; Insect hormone biosynthesis; Drug metabolism - cytochrome P450; Drug metabolism - other enzymes; Biosynthesis of unsaturated fatty acids
